Biotin metabolism in Staphylococcus aureus subsp aureus 333
Subsystem of AGORA2 Staphylococcus aureus subsp aureus 333, a genome-scale metabolic model of Staphylococcus aureus subsp aureus 333, version 2.01. It holds 5 reactions and 6 genes.

- L-alanine + H+ + Pimeloyl-CoA ⇌ 8-Amino-7-oxononanoate + CO2 + CoA in the cytosol. 8-amino-7-oxononanoate synthase (EC 2.3.1.47), no gene assigned.
- 8-Amino-7-oxononanoate + S-Adenosyl-L-methionine ⇌ S-Adenosyl-4-methylthio-2-oxobutanoate + 7,8-Diaminononanoate in the cytosol. adenosylmethionine-8-amino-7-oxononanoate transaminase (EC 2.6.1.62), encoded by 1221452.3.2107.peg.
- ATP + CO2 + 7,8-Diaminononanoate → ADP + Dethiobiotin + 3 H+ + phosphate in the cytosol. dethiobiotin synthase (EC 6.3.3.3), encoded by 1221452.3.2106.peg.
- S-Adenosyl-L-methionine + Dethiobiotin + Sulfur → Biotin + 5-Deoxyadenosine + H+ + L-methionine in the cytosol. Biotin synthase (EC 2.8.1.6), encoded by 1221452.3.2108.peg.
- Holocarboxylase (biotin covalent bound to Lys residue of apoC) + ATP + Bicarbonate → ADP + Carboxybiotin-carboxyl-carrier protein + H+ + phosphate in the cytosol. biotin-carboxyl-carrier-protein:carbon-dioxide ligase (ADP-forming), encoded by B704_RS0108005 and B704_RS0107245 and unknown gene and B704_RS0107250.